Roseibacterium-elongatum (paromita98/RECONSTRUCTION-OF-GENOME-SCALE-METABOLIC-MODEL): L-lysine biosynthesis VI
Organism: Roseicyclus elongatus
8 reactions and 5 genes.

- ATP + L-Aspartate ⇌ ADP + 4-Phospho-L-aspartate in the cytosol. ATP:L-aspartate 4-phosphotransferase (EC 2.7.2.4), encoded by NZ_CP004372_1_100145_101353. KEGG R00480; MetaNetX MNXR96085.
- Phosphate + NADP + L-Aspartate4-semialdehyde ⇌ H+ + NADPH + 4-Phospho-L-aspartate in the cytosol. L-Aspartate-4-semialdehyde:NADP+ oxidoreductase (phosphorylating) (EC 1.2.1.11), encoded by NZ_CP004372_1_1212435_1211443. KEGG R02291; MetaNetX MNXR96039.
- Pyruvate + L-Aspartate4-semialdehyde → H2O + H+ + (2S,4S)-4-Hydroxy-2,3,4,5-tetrahydrodipicolinate in the cytosol. L-Aspartate-4-semialdehyde hydro-lyase (adding pyruvate and cyclizing) (EC 4.3.3.7, 4.2.1.52), encoded by NZ_CP004372_1_1242511_1243380.
- H+ + NADH + (2S,4S)-4-Hydroxy-2,3,4,5-tetrahydrodipicolinate → H2O + NAD + tetrahydrodipicolinate in the cytosol. 2,3,4,5-Tetrahydrodipicolinate:NAD+ oxidoreductase (EC 1.17.1.8, 1.3.1.26), encoded by NZ_CP004372_1_791250_792041.
- H+ + NADPH + (2S,4S)-4-Hydroxy-2,3,4,5-tetrahydrodipicolinate → H2O + NADP + tetrahydrodipicolinate in the cytosol. 2,3,4,5-Tetrahydrodipicolinate:NADP+ oxidoreductase (EC 1.17.1.8, 1.3.1.26), encoded by NZ_CP004372_1_791250_792041.
- LL-2,6-Diaminopimelate ⇌ meso-2,6-Diaminopimelate in the cytosol. LL-2,6-Diaminoheptanedioate 2-epimerase (EC 5.1.1.7), no gene assigned. KEGG R02735; MetaNetX MNXR97143.
- H+ + meso-2,6-Diaminopimelate → CO2 + L-Lysine in the cytosol. meso-2,6-diaminoheptanedioate carboxy-lyase (L-lysine-forming) (EC 4.1.1.20), encoded by NZ_CP004372_1_1449082_1447826. KEGG R00451; MetaNetX MNXR97141.
- 2-Oxoglutarate + LL-2,6-Diaminopimelate → H2O + H+ + L-Glutamate + tetrahydrodipicolinate in the cytosol. LL-2,6-diaminoheptanedioate:2-oxoglutarate aminotransferase (EC 2.6.1.83), no gene assigned. KEGG R07613; MetaNetX MNXR97144.